bin_7_acI-B2_SEED_model (joshamilton/Hamilton_acI_2017): Tyrosine metabolism
Organism: an organism or community that the file does not name
3 reactions and 4 genes.
The model file names no subsystems; reactions are grouped by the subsystem or pathway that their identifiers have in BiGG, VMH, KEGG or MetaCyc, so a group may be only a fragment of its pathway.

reaction | equation | compartment | EC | gene rule | PMID
rxn00529_c0: L-Tyrosine carboxy-lyase | H+ + L-Tyrosine -> Tyramine + CO2 | cytosol_0 | 4.1.1.28 | bin_7_acI-B2_CDS_2337 or bin_7_acI-B2_CDS_3983 | -
rxn03041_c0: 5-Oxopent-3-ene-1,2,5-tricarboxylate carboxy-lyase | H+ + 5-Carboxy-2-oxohept-3-enedioate -> 2-Hydroxyhepta-2,4-dienedioate + CO2 | cytosol_0 | 4.1.1.68 | bin_7_acI-B2_CDS_3815 or bin_7_acI-B2_CDS_2574 | -
rxn02885_c0: rxn02885 | 2-Hydroxyhepta-2,4-dienedioate -> 2-Oxohept-3-enedioate | cytosol_0 | 5.3.3.- | bin_7_acI-B2_CDS_3815 or bin_7_acI-B2_CDS_2574 | -

Genes: bin_7_acI-B2_CDS_2337, bin_7_acI-B2_CDS_3983, bin_7_acI-B2_CDS_3815, bin_7_acI-B2_CDS_2574